Transport in Pseudomonas putida KT2440 (part 1 of 2)
Subsystem of Pseudomonas_SEED_model (SystemsBioinformatics/pub-data), a genome-scale metabolic model of Pseudomonas putida KT2440. It holds 137 reactions and 179 genes.
The model file names no subsystems; reactions are grouped by the subsystem or pathway that their identifiers have in BiGG, VMH, KEGG or MetaCyc, so a group may be only a fragment of its pathway.

- H+ [extracellular_0] + Fumarate [extracellular_0] ⇌ H+ [cytosol_0] + Fumarate [cytosol_0]. Transport of dicarboxylates extracellular (EC 2.A.56.-.-), encoded by PP_1169 or PP_2056. PROTEIN_ASSOCIATION:(PP_1169 or PP_2056)
- H+ [extracellular_0] + Nitrite [extracellular_0] ⇌ H+ [cytosol_0] + Nitrite [cytosol_0]. nitrite transport in via proton symport reversible, encoded by PP_2092. PROTEIN_ASSOCIATION:PP_2092
- 2 H+ [cytosol_0] + Menaquinol 8 [cytosol_0] + Nitrate [cytosol_0] ⇌ 2 H+ [extracellular_0] + H2O [cytosol_0] + Nitrite [cytosol_0] + Menaquinone 8 [cytosol_0]. Nitrate reductase Menaquinol 8 periplasm, encoded by PP_3175 or PP_1705. PROTEIN_ASSOCIATION:(PP_3175 or PP_1705)
- Urea [extracellular_0] ⇌ Urea [cytosol_0]. TRANS RXN4LZ 7041ce, encoded by PP_4302. PROTEIN_ASSOCIATION:PP_4302
- 2 H+ [cytosol_0] + H2 [cytosol_0] + Ubiquinone-8 [cytosol_0] → 2 H+ [extracellular_0] + Ubiquinol-8 [cytosol_0]. hydrogenase ubiquinone 8 2 protons periplasm (EC 1.18.99.1), encoded by unknown genes and PP_4651 and unknown genes. PROTEIN_ASSOCIATION:(Unknown and Unknown and Unknown and Unknown and Unknown and Unknown and Unknown and PP_4651 and Unknown and Unknown)
- H+ [extracellular_0] + Succinate [extracellular_0] ⇌ H+ [cytosol_0] + Succinate [cytosol_0]. Transport of succinate extracellular (EC 2.A.56.-.-), encoded by PP_1169 or PP_2056. PROTEIN_ASSOCIATION:(PP_1169 or PP_2056)
- ATP [cytosol_0] + H2O [cytosol_0] + L-methionine R-oxide [extracellular_0] → H+ [cytosol_0] + ADP [cytosol_0] + Phosphate [cytosol_0] + L-methionine R-oxide [cytosol_0]. L methionine R oxide transport via ABC system, encoded by (PP_5165 or PP_0221 or PP_0112) and (PP_0113 or PP_0219) and PP_4927. PROTEIN_ASSOCIATION:((PP_5165 or PP_0221 or PP_0112) and (PP_0113 or PP_0219) and PP_4927)
- ATP [cytosol_0] + H2O [cytosol_0] + Pb [cytosol_0] → H+ [cytosol_0] + ADP [cytosol_0] + Phosphate [cytosol_0] + Pb [extracellular_0]. Lead Pb plus 2 ABC transporter, encoded by PP_5139 or PP_0041 or PP_0586. PROTEIN_ASSOCIATION:(PP_5139 or PP_0041 or PP_0586)
- H+ [extracellular_0] + Glycine [extracellular_0] ⇌ H+ [cytosol_0] + Glycine [cytosol_0]. TRANS RXNBWI 115637cemaizeexpGLY (EC 2.A.3.1.-), encoded by PP_4840. PROTEIN_ASSOCIATION:PP_4840
- H+ [extracellular_0] + ARSENOBETAINE [extracellular_0] ⇌ H+ [cytosol_0] + ARSENOBETAINE [cytosol_0]. arsenobetaine transport in via proton symport, encoded by PP_3628. PROTEIN_ASSOCIATION:PP_3628
- ATP [cytosol_0] + H2O [cytosol_0] + L-alanylglycine [extracellular_0] → H+ [cytosol_0] + ADP [cytosol_0] + Phosphate [cytosol_0] + L-alanylglycine [cytosol_0]. oligopeptide transporting ATPase (EC 3.6.3.23, 3.A.1.5.-), encoded by (PP_0882 or PP_0885 or PP_0884) or PP_4458. PROTEIN_ASSOCIATION:((PP_0882 or PP_0885 or PP_0884) or PP_4458)
- ATP [cytosol_0] + H2O [cytosol_0] + ala-L-Thr-L [extracellular_0] → H+ [cytosol_0] + ADP [cytosol_0] + Phosphate [cytosol_0] + ala-L-Thr-L [cytosol_0]. Dipeptide transport via ABC system ala thr (EC 3.A.1.5.-), encoded by (PP_0882 or PP_0885 or PP_0884) or PP_4458. PROTEIN_ASSOCIATION:((PP_0882 or PP_0885 or PP_0884) or PP_4458)
- PPi [cytosol_0] + H+ [cytosol_0] → H+ [extracellular_0] + PPi [extracellular_0]. phosphate ABC transporter permease protein, encoded by PP_1373 or PP_4103. PROTEIN_ASSOCIATION:(PP_1373 or PP_4103)
- ATP [cytosol_0] + H2O [cytosol_0] + ala-L-glu-L [extracellular_0] → H+ [cytosol_0] + ADP [cytosol_0] + Phosphate [cytosol_0] + ala-L-glu-L [cytosol_0]. Dipeptide transport via ABC system ala glu (EC 3.A.1.5.-), encoded by (PP_0884 or PP_0885 or PP_0882) or PP_4458. PROTEIN_ASSOCIATION:((PP_0884 or PP_0885 or PP_0882) or PP_4458)
- Phosphoenolpyruvate [cytosol_0] + Salicin [extracellular_0] ⇌ Pyruvate [cytosol_0] + Salicin-6P [cytosol_0]. salicin transport via PEP Pyr PTS, encoded by unknown genes and PP_0793. PROTEIN_ASSOCIATION:(Unknown and Unknown and Unknown and Unknown and PP_0793)
- Phosphoenolpyruvate [cytosol_0] + GLUM [extracellular_0] ⇌ Pyruvate [cytosol_0] + D-Glucosamine phosphate [cytosol_0]. D glucosamine transport via PEP Pyr PTS, encoded by unknown gene and PP_0793. PROTEIN_ASSOCIATION:(Unknown and PP_0793)
- Phosphoenolpyruvate [cytosol_0] + D-Fructose [extracellular_0] ⇌ Pyruvate [cytosol_0] + D-fructose-1-phosphate [cytosol_0]. D fructose transport via PEP Pyr PTS, encoded by PP_0795 and unknown gene and PP_0793 and PP_0795 and PP_0793. PROTEIN_ASSOCIATION:(PP_0795 and Unknown and PP_0793 and PP_0795 and PP_0793)
- Phosphoenolpyruvate [cytosol_0] + D-Mannitol [extracellular_0] ⇌ Pyruvate [cytosol_0] + D-mannitol-1-phosphate [cytosol_0]. mannitol transport via PEP Pyr PTS, encoded by PP_0793 and unknown genes. PROTEIN_ASSOCIATION:(PP_0793 and Unknown and Unknown and Unknown and Unknown)
- Phosphoenolpyruvate [cytosol_0] + Maltose [extracellular_0] ⇌ Pyruvate [cytosol_0] + maltose-6-phosphate [cytosol_0]. maltose transport via PEP Pyr PTS, encoded by unknown genes and PP_0793 and unknown gene. PROTEIN_ASSOCIATION:(Unknown and Unknown and PP_0793 and Unknown)
- Phosphoenolpyruvate [cytosol_0] + Sucrose [extracellular_0] ⇌ Pyruvate [cytosol_0] + 6-Phosphosucrose [cytosol_0]. sucrose transport via PEP Pyr PTS, encoded by unknown gene and PP_0793 and unknown genes. PROTEIN_ASSOCIATION:(Unknown and PP_0793 and Unknown and Unknown)
- Phosphoenolpyruvate [cytosol_0] + Dulcose [extracellular_0] ⇌ Pyruvate [cytosol_0] + Galactitol 1-phosphate [cytosol_0]. Galactitol transport via PEP Pyr PTS, encoded by unknown gene and PP_0793 and unknown genes. PROTEIN_ASSOCIATION:(Unknown and PP_0793 and Unknown and Unknown and Unknown)
- Phosphoenolpyruvate [cytosol_0] + N-Acetyl-D-glucosamine [extracellular_0] ⇌ Pyruvate [cytosol_0] + N-Acetyl-D-glucosamine 6-phosphate [cytosol_0]. N Acetyl D glucosamine transport via PEP Pyr PTS, encoded by unknown genes and PP_0793 and unknown gene. PROTEIN_ASSOCIATION:(Unknown and Unknown and PP_0793 and Unknown)
- Phosphoenolpyruvate [cytosol_0] + Ursin [extracellular_0] ⇌ Pyruvate [cytosol_0] + Arbutin-6P [cytosol_0]. arbutin transport via PEP Pyr PTS, encoded by unknown genes and PP_0793 and unknown genes. PROTEIN_ASSOCIATION:(Unknown and Unknown and PP_0793 and Unknown and Unknown)
- Phosphoenolpyruvate [cytosol_0] + Sorbitol [extracellular_0] ⇌ Pyruvate [cytosol_0] + Sorbitol 6-phosphate [cytosol_0]. D sorbitol transport via PEP Pyr PTS periplasm, encoded by unknown genes and PP_0793 and unknown gene. PROTEIN_ASSOCIATION:(Unknown and Unknown and Unknown and PP_0793 and Unknown)
- Phosphoenolpyruvate [cytosol_0] + D-Mannose [extracellular_0] ⇌ Pyruvate [cytosol_0] + D-mannose-6-phosphate [cytosol_0]. D mannose transport via PEP Pyr PTS, encoded by unknown genes and PP_0793 and unknown genes. PROTEIN_ASSOCIATION:(Unknown and Unknown and PP_0793 and Unknown and Unknown)
- Phosphoenolpyruvate [cytosol_0] + D-Glucose [extracellular_0] ⇌ Pyruvate [cytosol_0] + D-glucose-6-phosphate [cytosol_0]. D glucose transport via PEP Pyr PTS, encoded by unknown gene and PP_0793 and unknown genes. PROTEIN_ASSOCIATION:(Unknown and PP_0793 and Unknown and Unknown and Unknown)
- Phosphoenolpyruvate [cytosol_0] + TRHL [extracellular_0] ⇌ Pyruvate [cytosol_0] + Trehalose 6-phosphate [cytosol_0]. trehalose transport via PEP Pyr PTS, encoded by unknown genes and PP_0793. PROTEIN_ASSOCIATION:(Unknown and Unknown and Unknown and PP_0793)
- ATP [cytosol_0] + H2O [cytosol_0] + Cd2+ [cytosol_0] → H+ [cytosol_0] + ADP [cytosol_0] + Phosphate [cytosol_0] + Cd2+ [extracellular_0]. Cadmium translocating P type ATPase (EC 3.6.3.3, 3.6.3.46, 3.A.3.-.-), encoded by PP_5139 or PP_0586 or PP_0041. PROTEIN_ASSOCIATION:(PP_5139 or PP_0586 or PP_0041)
- H+ [extracellular_0] + Cd2+ [cytosol_0] + K+ [extracellular_0] ⇌ H+ [cytosol_0] + Cd2+ [extracellular_0] + K+ [cytosol_0]. cadminum transport out via antiport, encoded by PP_0026. PROTEIN_ASSOCIATION:PP_0026
- ATP [cytosol_0] + H2O [cytosol_0] + Cbl [extracellular_0] → H+ [cytosol_0] + ADP [cytosol_0] + Phosphate [cytosol_0] + Cbl [cytosol_0]. ABC 5 RXNcp (EC 3.6.3.33), encoded by (PP_0525 or PP_3330) and unknown genes. PROTEIN_ASSOCIATION:((PP_0525 or PP_3330) and Unknown and Unknown and Unknown)
- H2O [cytosol_0] → H2O [extracellular_0]. TRANS RXNBWI 115401cemaizeexpOH, encoded by unknown gene. PROTEIN_ASSOCIATION:Unknown
- Na+ [extracellular_0] + L-Glutamate [extracellular_0] ⇌ L-Glutamate [cytosol_0] + Na+ [cytosol_0]. Na plus glutamate symport, encoded by PP_0996. PROTEIN_ASSOCIATION:PP_0996
- H2O [cytosol_0] + D-Glucose [cytosol_0] + Ubiquinone-8 [extracellular_0] → H+ [cytosol_0] + GLCN [cytosol_0] + Ubiquinol-8 [extracellular_0]. Glucose dehydrogenase ubiquinone 8 as acceptor periplasm, encoded by PP_2198 or PP_1444. PROTEIN_ASSOCIATION:(PP_2198 or PP_1444)
- H+ [extracellular_0] + Glycerol-3-phosphate [extracellular_0] ⇌ H+ [cytosol_0] + Glycerol-3-phosphate [cytosol_0]. TRANS RXNBWI 115531ce, encoded by PP_2548. PROTEIN_ASSOCIATION:PP_2548
- 2 H+ [extracellular_0] + NADP [cytosol_0] + NADH [cytosol_0] ⇌ 2 H+ [cytosol_0] + NADPH [cytosol_0] + NAD [cytosol_0]. NADP transhydrogenase periplasm (EC 1.6.1.1), encoded by (PP_0155 and (PP_5747 or PP_0156)) or PP_2151. PROTEIN_ASSOCIATION:((PP_0155 and (PP_5747 or PP_0156)) or PP_2151)
- ATP [cytosol_0] + H2O [cytosol_0] + L-Leucine [extracellular_0] → H+ [cytosol_0] + ADP [cytosol_0] + Phosphate [cytosol_0] + L-Leucine [cytosol_0]. nonpolar amino acid transporting ATPase (EC 3.6.3.22), encoded by (PP_1137 or PP_4863) or PP_4867 or (PP_2750 or PP_1139 or PP_4865) or (PP_1138 or PP_4864) or (PP_4866 or PP_2768 or PP_2749 or PP_1140) or PP_1141. PROTEIN_ASSOCIATION:((PP_1137 or PP_4863) or PP_4867 or (PP_2750 or PP_1139 or PP_4865) or (PP_1138 or PP_4864) or (PP_4866 or PP_2768 or PP_2749 or PP_1140) or PP_1141)
- H+ [extracellular_0] + L-Leucine [extracellular_0] ⇌ H+ [cytosol_0] + L-Leucine [cytosol_0]. TRANS RXNBWI 115637cemaizeexpLEU, encoded by PP_4184. PROTEIN_ASSOCIATION:PP_4184
- ATP [cytosol_0] + H2O [cytosol_0] + Cys-Gly [extracellular_0] → H+ [cytosol_0] + ADP [cytosol_0] + Phosphate [cytosol_0] + Cys-Gly [cytosol_0]. oligopeptide transporting ATPase (EC 3.6.3.23, 3.A.1.5.-), encoded by (PP_0882 or PP_0884 or PP_0885) or PP_4458. PROTEIN_ASSOCIATION:((PP_0882 or PP_0884 or PP_0885) or PP_4458)
- (R)-3-Hydroxybutanoate [extracellular_0] ⇌ (R)-3-Hydroxybutanoate [cytosol_0]. transport of r 3 hydroxybutanoate extraorganism cytosolpassive, encoded by PP_3074. PROTEIN_ASSOCIATION:PP_3074
- NH3 [extracellular_0] ⇌ NH3 [cytosol_0]. TRANS RXN 173ce, encoded by PP_2106 or PP_5233. PROTEIN_ASSOCIATION:(PP_2106 or PP_5233)
- Ornithine [cytosol_0] + L-Arginine [extracellular_0] ⇌ L-Arginine [cytosol_0] + Ornithine [extracellular_0]. arginineornithine antiporter periplasm, encoded by PP_1003 or PP_1002. PROTEIN_ASSOCIATION:(PP_1003 or PP_1002)
- H+ [extracellular_0] + L-Arginine [extracellular_0] ⇌ H+ [cytosol_0] + L-Arginine [cytosol_0]. TRANS RXNBWI 115637cemaizeexpARG, encoded by PP_3727. PROTEIN_ASSOCIATION:PP_3727
- ATP [cytosol_0] + H2O [cytosol_0] + hexanesulfonate [extracellular_0] → H+ [cytosol_0] + ADP [cytosol_0] + Phosphate [cytosol_0] + hexanesulfonate [cytosol_0]. hexanesulfonate transport via ABC system, encoded by unknown genes and (PP_0237 or PP_3528). PROTEIN_ASSOCIATION:(Unknown and Unknown and (PP_0237 or PP_3528))
- Nicotinamide ribonucleotide [extracellular_0] ⇌ Nicotinamide ribonucleotide [cytosol_0]. NMN permease periplasm, encoded by PP_2860. PROTEIN_ASSOCIATION:PP_2860
- ATP [cytosol_0] + H2O [cytosol_0] + Gly-Met [extracellular_0] → H+ [cytosol_0] + ADP [cytosol_0] + Phosphate [cytosol_0] + Gly-Met [cytosol_0]. oligopeptide transporting ATPase (EC 3.6.3.23, 3.A.1.5.-), encoded by (PP_0882 or PP_0884 or PP_0885) or PP_4458. PROTEIN_ASSOCIATION:((PP_0882 or PP_0884 or PP_0885) or PP_4458)
- ATP [cytosol_0] + H2O [cytosol_0] + Phosphate [extracellular_0] ⇌ H+ [cytosol_0] + ADP [cytosol_0] + 2 Phosphate [cytosol_0]. phosphate transporting ATPase (EC 3.6.3.27, 3.A.1.7.-, 7.3.2.1), encoded by (PP_2656 or PP_5329) and (PP_2658 or PP_5327) and (PP_2659 or PP_5326) and (PP_2657 or PP_5328). PROTEIN_ASSOCIATION:((PP_2656 or PP_5329) and (PP_2658 or PP_5327) and (PP_2659 or PP_5326) and (PP_2657 or PP_5328))
- H+ [extracellular_0] + GABA [extracellular_0] ⇌ H+ [cytosol_0] + GABA [cytosol_0]. Proline specific permease, encoded by PP_2911 or PP_2543 or PP_4407 or PP_4756 or PP_4106 or PP_0284. PROTEIN_ASSOCIATION:(PP_2911 or PP_2543 or PP_4407 or PP_4756 or PP_4106 or PP_0284)
- ATP [cytosol_0] + H2O [cytosol_0] + L-Methionine [extracellular_0] → H+ [cytosol_0] + ADP [cytosol_0] + Phosphate [cytosol_0] + L-Methionine [cytosol_0]. nonpolar amino acid transporting ATPase (EC 3.6.3.22), encoded by PP_4927 and (PP_0113 or PP_0219) and (PP_0112 or PP_0221 or PP_5165). PROTEIN_ASSOCIATION:(PP_4927 and (PP_0113 or PP_0219) and (PP_0112 or PP_0221 or PP_5165))
- 2.5 H+ [cytosol_0] + 0.5 O2 [cytosol_0] + Ubiquinol-8 [cytosol_0] → 2.5 H+ [extracellular_0] + H2O [cytosol_0] + Ubiquinone-8 [cytosol_0]. cytochrome oxidase bo3 ubiquinol 8 25 protons, encoded by PP_0812 or PP_0814 or PP_0815 or PP_0813 or ((PP_3338 or PP_4650) and PP_4651) or unknown genes and PP_4193 and unknown genes and PP_1317 and unknown genes. PROTEIN_ASSOCIATION:(PP_0812 or PP_0814 or PP_0815 or PP_0813 or ((PP_3338 or PP_4650) and PP_4651) or (Unknown and Unknown and PP_4193 and Unknown and Unknown) or (Unknown and PP_1317 and Unknown and Unknown and Unknown and Unknown and Unknown and Unknown and Unknown and Unknown))
- H+ [extracellular_0] + Palmitate [extracellular_0] ⇌ H+ [cytosol_0] + Palmitate [cytosol_0]. Hexadecanoate transport via proton symport, encoded by PP_1689. PROTEIN_ASSOCIATION:PP_1689
- ATP [cytosol_0] + H2O [cytosol_0] + ala-L-asp-L [extracellular_0] → H+ [cytosol_0] + ADP [cytosol_0] + Phosphate [cytosol_0] + ala-L-asp-L [cytosol_0]. oligopeptide transporting ATPase (EC 3.6.3.23, 3.A.1.5.-), encoded by (PP_0882 or PP_0884 or PP_0885) or PP_4458. PROTEIN_ASSOCIATION:((PP_0882 or PP_0884 or PP_0885) or PP_4458)
- H+ [extracellular_0] + L-Isoleucine [extracellular_0] ⇌ H+ [cytosol_0] + L-Isoleucine [cytosol_0]. TRANS RXNBWI 115637cemaizeexpILE, encoded by PP_4184. PROTEIN_ASSOCIATION:PP_4184
- ATP [cytosol_0] + H2O [cytosol_0] + ethanesulfonate [extracellular_0] → H+ [cytosol_0] + ADP [cytosol_0] + Phosphate [cytosol_0] + ethanesulfonate [cytosol_0]. ethanesulfonate transport via ABC system, encoded by unknown gene and (PP_3528 or PP_0237) and unknown gene. PROTEIN_ASSOCIATION:(Unknown and (PP_3528 or PP_0237) and Unknown)
- ATP [cytosol_0] + H2O [cytosol_0] + Taurine [extracellular_0] → H+ [cytosol_0] + ADP [cytosol_0] + Phosphate [cytosol_0] + Taurine [cytosol_0]. ATP phosphohydrolase taurine importing (EC 3.6.3.36, 3.A.1.17.-), encoded by (unknown gene and (PP_3528 or PP_0237) and unknown gene) or (PP_0232 or PP_0171) or (PP_0170 or PP_0233) or (PP_0172 or PP_0231). PROTEIN_ASSOCIATION:((Unknown and (PP_3528 or PP_0237) and Unknown) or (PP_0232 or PP_0171) or (PP_0170 or PP_0233) or (PP_0172 or PP_0231))
- ATP [cytosol_0] + H2O [cytosol_0] + Gly-Phe [extracellular_0] → H+ [cytosol_0] + ADP [cytosol_0] + Phosphate [cytosol_0] + Gly-Phe [cytosol_0]. Gly Phe ABC transporters (EC 3.A.1.5.-), encoded by (PP_0882 or PP_0884 or PP_0885) or PP_4458. PROTEIN_ASSOCIATION:((PP_0882 or PP_0884 or PP_0885) or PP_4458)
- H+ [extracellular_0] + D-Serine [extracellular_0] ⇌ H+ [cytosol_0] + D-Serine [cytosol_0]. D serine transport via proton symport (EC 2.A.3.1.-), encoded by PP_4840. PROTEIN_ASSOCIATION:PP_4840
- ATP [cytosol_0] + H2O [cytosol_0] + Spermidine [extracellular_0] → H+ [cytosol_0] + ADP [cytosol_0] + Phosphate [cytosol_0] + Spermidine [cytosol_0]. spermidine transport via ABC system (EC 3.6.3.31), encoded by PP_5179 and PP_5178 and unknown gene and PP_5177 and unknown genes. PROTEIN_ASSOCIATION:(PP_5179 and PP_5178 and Unknown and PP_5177 and Unknown and Unknown and Unknown)
- H+ [extracellular_0] + L-Serine [extracellular_0] ⇌ H+ [cytosol_0] + L-Serine [cytosol_0]. TRANS RXNBWI 115637cemaizeexpSER (EC 2.A.42.-.-), encoded by PP_4840 or PP_3589. PROTEIN_ASSOCIATION:(PP_4840 or PP_3589)
- ATP [cytosol_0] + H2O [cytosol_0] + D-Methionine [extracellular_0] → H+ [cytosol_0] + ADP [cytosol_0] + Phosphate [cytosol_0] + D-Methionine [cytosol_0]. D methionine transport via ABC system (EC 7.4.2.j), encoded by (PP_5165 or PP_0112 or PP_0221) and (PP_0113 or PP_0219) and PP_4927. PROTEIN_ASSOCIATION:((PP_5165 or PP_0112 or PP_0221) and (PP_0113 or PP_0219) and PP_4927)
- 3 H+ [cytosol_0] + Ubiquinone-8 [cytosol_0] + Formate [cytosol_0] → 2 H+ [extracellular_0] + CO2 [cytosol_0] + Ubiquinol-8 [cytosol_0]. formate dehydrogenase quinone 8 2 protons (EC 1.2.2.1), encoded by unknown gene and PP_0489 and unknown gene and PP_0490 and unknown genes and PP_0491. PROTEIN_ASSOCIATION:(Unknown and PP_0489 and Unknown and PP_0490 and Unknown and Unknown and PP_0491)
- H+ [extracellular_0] + L-Alanine [extracellular_0] ⇌ H+ [cytosol_0] + L-Alanine [cytosol_0]. TRANS RXNBWI 115637cemaizeexpL ALPHA ALANINE, encoded by PP_0496. PROTEIN_ASSOCIATION:PP_0496
- ATP [cytosol_0] + H2O [cytosol_0] + Gly-Cys [extracellular_0] → H+ [cytosol_0] + ADP [cytosol_0] + Phosphate [cytosol_0] + Gly-Cys [cytosol_0]. Gly Cys ABC transporters (EC 3.A.1.5.-), encoded by (PP_0884 or PP_0885 or PP_0882) or PP_4458. PROTEIN_ASSOCIATION:((PP_0884 or PP_0885 or PP_0882) or PP_4458)
- ATP [cytosol_0] + H2O [cytosol_0] + Putrescine [extracellular_0] → H+ [cytosol_0] + ADP [cytosol_0] + Phosphate [cytosol_0] + Putrescine [cytosol_0]. putrescine transport via ABC system (EC 3.6.3.31), encoded by PP_5177 and unknown genes and PP_5178 and unknown genes and PP_5179. PROTEIN_ASSOCIATION:(PP_5177 and Unknown and Unknown and PP_5178 and Unknown and Unknown and PP_5179)
- H+ [extracellular_0] + Glucuronate [extracellular_0] ⇌ H+ [cytosol_0] + Glucuronate [cytosol_0]. D glucuronate transport via proton symport reversible (EC 2.A.1.14.-), encoded by PP_1710. PROTEIN_ASSOCIATION:PP_1710
- H+ [extracellular_0] + XAN [extracellular_0] ⇌ H+ [cytosol_0] + XAN [cytosol_0]. TRANS RXN 206ce (EC 2.A.40.-.-), encoded by PP_4290. PROTEIN_ASSOCIATION:PP_4290
- 4.5 H+ [cytosol_0] + NADH [cytosol_0] + Ubiquinone-8 [cytosol_0] ⇌ 3.5 H+ [extracellular_0] + NAD [cytosol_0] + Ubiquinol-8 [cytosol_0]. NADH dehydrogenase ubiquinone 8 35 protons (EC 1.6.5.3), encoded by PP_4131 and PP_4128 and PP_4119 and PP_4126 and PP_4121 and PP_4125 and PP_4130 and PP_4129 and PP_4121 and PP_4122 and PP_4124 and PP_4123 and PP_4120 and PP_4127. PROTEIN_ASSOCIATION:(PP_4131 and PP_4128 and PP_4119 and PP_4126 and PP_4121 and PP_4125 and PP_4130 and PP_4129 and PP_4121 and PP_4122 and PP_4124 and PP_4123 and PP_4120 and PP_4127)